Butanoate metabolism in an organism or community that the file does not name
Subsystem of 1224745.3.PATRIC.KEGGprot.bhi (csbl/cdifficile_diet_interactions), a genome-scale metabolic model of an organism or community that the file does not name. It holds 7 reactions and 16 genes.
The model file names no subsystems; reactions are grouped by the subsystem or pathway that their identifiers have in BiGG, VMH, KEGG or MetaCyc, so a group may be only a fragment of its pathway.
Identifiers like cdf:CD630_23420 are KEGG genes, often of other species, which seem to stand in for this genome's matching genes.

- NADPH + H+ + Succinyl-CoA <=> 4-Oxobutanoate + NADP + CoA in the cytosol. Succinate-Semialdehyde:Nadp+ Oxidoreductase (Coa-Acylating) (EC 1.2.1.76), encoded by cdf:CD630_23420.
- NADH + H+ + 4-Oxobutanoate <=> NAD + 4-Hydroxybutanoate in the cytosol. 4-Hydroxybutanoate:NAD+ oxidoreductase (EC 1.1.1.61, 1.2.1.16), encoded by cdc:CD196_2181.
- 4-Hydroxybutanoate + Acetyl-CoA <=> 4-Hydroxybutyryl-CoA + Acetate in the cytosol. RXN-8889 (EC 2.8.3.-), encoded by ctyk:CTK_C07660 or med:MELS_0437 or cdf:CD630_23390.
- Acetate + Butyryl-CoA <=> Acetyl-CoA + Butyrate in the cytosol. Butanoyl-CoA:acetate CoA-transferase (EC 2.8.3.8), encoded by cdc:CD196_2518 or cdf:CD630_26780.
- Butyrate + ATP <=> Butanoylphosphate + ADP in the cytosol. Atp:Butanoate 1-Phosphotransferase (EC 2.7.2.7), encoded by cdf:CD630_01130 or cdf:CD630_23790 or cdf:CD630_24260.
- Phosphate + Butyryl-CoA <=> Butanoylphosphate + CoA in the cytosol. Butanoyl-Coa:Phosphate Butanoyltransferase (EC 2.3.1.19), encoded by cdf:CD630_07150 or cdf:CD630_24250 or ddf:DEFDS_1240 or cdf:CD630_01120 or cni:Calni_0776.
- 3-Butenoyl-CoA <=> Crotonyl-CoA in the cytosol. Vinylacetyl-CoA delta3-delta2-isomerase (EC 5.3.3.3), encoded by cdf:CD630_23410.

Genes: cdf:CD630_23420, cdf:CD630_01130, cdf:CD630_23790, cdf:CD630_24260, ctyk:CTK_C07660, med:MELS_0437, cdf:CD630_23390, cdc:CD196_2518, cdf:CD630_26780, cdf:CD630_07150, cdf:CD630_24250, ddf:DEFDS_1240, cdf:CD630_01120, cni:Calni_0776, cdf:CD630_23410, cdc:CD196_2181